Model Exported from COBRA Toolbox (llvdrhau/Alquimia_Biorefinery_design_and_optimisation): genome-scale metabolic model of an organism or community that the file does not name
File PAC_55737_model.xml in the GitHub repository llvdrhau/Alquimia_Biorefinery_design_and_optimisation.

The model has 1515 reactions, 1281 metabolites and 810 genes. Metabolites by compartment: cytoplasm 1281.

Subsystems (reactions, genes):
- Exchange: 1301, 810
- Exchange and demand reactions: 214, 0